tetracenomycin C biosynthesis in an organism or community that the file does not name
Subsystem of CA (cumbof/muODE), a genome-scale metabolic model of an organism or community that the file does not name. It holds 3 reactions and 1 gene.

1. malonyl-CoA carboxy-lyase (acetyl-CoA-forming), EC 4.1.1.9
   H+ + Malonyl-CoA -> CO2 + Acetyl-CoA  (cytosol)
   Genes: AAVN02000003_1_197

2. Methylmalonyl-CoA carboxy-lyase, EC 4.1.1.9
   Methylmalonyl-CoA -> CO2 + Propionyl-CoA  (cytosol)
   Genes: AAVN02000003_1_197

3. methylmalonyl-CoA carboxy-lyase, EC 4.1.1.9
   H+ + L-methylmalonyl-CoA -> CO2 + Propionyl-CoA  (cytosol)
   Genes: AAVN02000003_1_197